One subsystem of Path2Models BMID000000140383, a genome-scale metabolic model of Pseudomonas syringae pv. tomato (strain DC3000): 6 reactions and 10 genes.
The model assigns no subsystems; reactions are grouped by the KEGG pathway of their KEGG reaction, so a group may be only a fragment of its pathway. Arrows are two-way because the pipeline did not curate directions.

1. Phosphonoacetate phosphonohydrolase, EC 3.11.1.2
   H2O + hydrogen phosphonatoacetate(2-) ⇌ H(+) + acetate + phosphate  (intracellular)
   Genes: PSPTO_RS05275 [PSPTO_0998]
   KEGG R00318

2. acetyl-CoA:demethylphosphinothricin N-acetyltransferase, EC 2.3.1.-
   H(+) + CoA + N-acetyl demethylphosphinothricin ⇌ acetyl-CoA(4-) + demethyl-phosphinothricin  (intracellular)
   Genes: PSPTO_RS17175 [PSPTO_3321] or PSPTO_RS25290 [PSPTO_4892]
   KEGG R08871

3. RXN0-6732.c, EC 2.7.8.37
   H(+) + methylphosphonate + ATP ⇌ alpha-D-ribose 1-methylphosphonate 5-triphosphate + adenine  (intracellular)
   Genes: phnG [PSPTO_2559] or phnH [PSPTO_2560] or PSPTO_RS13255 [PSPTO_2561] or phnL [PSPTO_2564]
   KEGG R10185

4. RXN0-6733.c, EC 3.6.1.63
   2 H(+) + diphosphate(3-) + alpha-D-ribose 1-methylphosphonate 5-phosphate ⇌ alpha-D-ribose 1-methylphosphonate 5-triphosphate + H2O  (intracellular)
   Genes: PSPTO_RS13275 [PSPTO_2565]
   KEGG R10186

5. alpha-D-Ribose 1-methylphosphonate 5-phosphate <=> alpha-D-Ribose-1,2-cyclic-phosphate-5-phosphate + Methane, EC 4.7.1.1
   alpha-D-ribose 1-methylphosphonate 5-phosphate ⇌ kegg_C20440 + methane  (intracellular)
   Genes: PSPTO_RS13260 [PSPTO_2562]
   KEGG R10204

6. alpha-D-Ribose-1,2-cyclic-phosphate-5-phosphate + H2O <=> D-Ribose 1,5-bisphosphate, EC 3.1.4.55
   kegg_C20440 + H2O ⇌ alpha-D-ribose 1,5-bisphosphate  (intracellular)
   Genes: phnP [PSPTO_2567]
   KEGG R10205

Subsystem: Phosphonate and phosphinate metabolism